Achromobacter xylosoxidans GCA_003293615.1 (cristalzucsd/Achromobacter_xylosoxidans): Valine, leucine and isoleucine degradation
Organism: Achromobacter xylosoxidans
3 reactions and 7 genes.
The model file names no subsystems; reactions are grouped by the subsystem or pathway that their identifiers have in BiGG, VMH, KEGG or MetaCyc, so a group may be only a fragment of its pathway.

1. Methylcrotonoyl-CoA carboxylase (MCCC), EC 6.4.1.4
   ATP + Bicarbonate + 3-Methylbut-2-enoyl-CoA → H+ + ADP + Phosphate + 3-Methylglutaconyl-CoA  (cytoplasm)
   Genes: G_AXA75098__46__1 and G_AXA75099__46__1

2. Methylglutaconyl-CoA hydratase (MGCH), EC 4.2.1.18
   H2O + 3-Methylglutaconyl-CoA ⇌ Hydroxymethylglutaryl CoA  (cytoplasm)
   Genes: G_AXA77204__46__1 or G_AXA79347__46__1

3. 2-oxoisovalerate dehydrogenase (acylating; 4-methyl-2-oxopentaoate) (OIVD1r), EC 1.2.1, 1.2.1.25
   NAD+ + 4-Methyl-2-oxopentanoate + CoA ⇌ NADH + CO2 + Isovaleryl-CoA  (cytoplasm)
   Genes: G_AXA77343__46__1 and G_AXA77345__46__1 and G_AXA77342__46__1 and G_AXA77343__46__1